Pathway: Pentose phosphate pathway - Bacillus sp. 1s-1
KEGG pathway bacj00030
Organism: Bacillus sp. 1s-1 (Prokaryotes > Bacteria > Bacilli > Bacillus)
Derived from the reference map by orthology, which does not show that the pathway is active here.
Only part of this genome's gene assignments is listed here.
Class: Metabolism > Carbohydrate metabolism

The pentose phosphate pathway is a process of glucose turnover that produces NADPH as reducing equivalents and pentoses as essential parts of nucleotides. There are two different phases in the pathway. One is irreversible oxidative phase in which glucose-6P is converted to ribulose-5P by oxidative decarboxylation, and NADPH is generated. The other is reversible non-oxidative phase in which phosphorylated sugars are interconverted to generate xylulose-5P, ribulose-5P, and ribose-5P. Phosphoribosyl pyrophosphate (PRPP) formed from ribose-5P is an activated compound used in the biosynthesis of histidine and purine/pyrimidine nucleotides. This pathway map also shows the Entner-Doudoroff pathway where 6-P-gluconate is dehydrated and then cleaved into pyruvate and glyceraldehyde-3P.

## Formaldehyde assimilation, ribulose monophosphate pathway (module M00345, complete in this genome)
Step 1: D-Ribulose 5-phosphate + Formaldehyde <=> D-arabino-Hex-3-ulose 6-phosphate (R05338, EC 4.1.2.43). Catalysed by 3-hexulose-6-phosphate synthase: hxlA (CJO35_13965).
Step 2: D-arabino-Hex-3-ulose 6-phosphate <=> D-Fructose 6-phosphate (R05339, EC 5.3.1.27). Catalysed by 6-phospho-3-hexuloisomerase: hxlB (CJO35_13960).
Step 3: D-Fructose 6-phosphate => D-Fructose 1,6-bisphosphate. ATP + D-Fructose 6-phosphate <=> ADP + D-Fructose 1,6-bisphosphate (R00756, EC 2.7.1.11). Catalysed by 6-phosphofructokinase 1: pfkA (CJO35_15305).
Step 4: D-Fructose 1,6-bisphosphate <=> D-Glyceraldehyde 3-phosphate. D-Fructose 1,6-bisphosphate <=> Glycerone phosphate + D-Glyceraldehyde 3-phosphate (R01068, EC 4.1.2.13). Catalysed by fructose-bisphosphate aldolase, class II: fba (CJO35_19675).

## Pentose phosphate pathway, oxidative phase, glucose-6P => ribulose-5P (module M00006, partly present)
Step 1: beta-D-Glucose 6-phosphate => D-Glucono-1,5-lactone 6-phosphate. beta-D-Glucose 6-phosphate + NADP+ <=> D-Glucono-1,5-lactone 6-phosphate + NADPH + H+ (R02736, EC 1.1.1.363, 1.1.1.49). Catalysed by glucose-6-phosphate 1-dehydrogenase: CJO35_12720. Alternatively: beta-D-Glucose 6-phosphate + NAD+ <=> D-Glucono-1,5-lactone 6-phosphate + NADH + H+ (R10907, EC 1.1.1.363). Catalysed by glucose-6-phosphate 1-dehydrogenase: CJO35_12720.
Step 2: D-Glucono-1,5-lactone 6-phosphate => 6-Phospho-D-gluconate. D-Glucono-1,5-lactone 6-phosphate + H2O <=> 6-Phospho-D-gluconate (R02035, EC 3.1.1.31). Catalysed by 6-phosphogluconolactonase: CJO35_20590.
Step 3: 6-Phospho-D-gluconate => D-Ribulose 5-phosphate. Reaction R01528 or R10221.

## Further reactions
  D-Ribulose 5-phosphate <=> D-Ribose 5-phosphate. D-Ribose 5-phosphate <=> D-Ribulose 5-phosphate (R01056, EC 5.3.1.6). Catalysed by ribose 5-phosphate isomerase B: rpiB (CJO35_19560).
  Sedoheptulose 7-phosphate + D-Glyceraldehyde 3-phosphate <=> D-Erythrose 4-phosphate + D-Fructose 6-phosphate (R08575, EC 2.2.1.2). Catalysed by transaldolase: fsa (CJO35_19670).
  2-Dehydro-3-deoxy-6-phospho-D-gluconate <=> D-Glyceraldehyde 3-phosphate + Pyruvate (R05605, EC 4.1.2.14). Catalysed by 2-dehydro-3-deoxyphosphogluconate aldolase / (4S)-4-hydroxy-2-oxoglutarate aldolase: CJO35_20235.
  D-Fructose 1,6-bisphosphate => D-Fructose 6-phosphate. D-Fructose 1,6-bisphosphate + H2O <=> D-Fructose 6-phosphate + Orthophosphate (R00762, EC 3.1.3.11). Catalysed by fructose-1,6-bisphosphatase II: glpX (CJO35_19660).
  D-Gluconic acid => 6-Phospho-D-gluconate. ATP + D-Gluconic acid <=> ADP + 6-Phospho-D-gluconate (R01737, EC 2.7.1.12). Catalysed by gluconokinase: gntK (CJO35_21280).
  D-Ribose <=> D-Ribose 5-phosphate. ATP + D-Ribose <=> ADP + D-Ribose 5-phosphate (R01051, EC 2.7.1.15). Catalysed by ribokinase: rbsK (CJO35_19090).
  2-Deoxy-D-ribose 5-phosphate <=> D-Glyceraldehyde 3-phosphate. 2-Deoxy-D-ribose 5-phosphate <=> D-Glyceraldehyde 3-phosphate + Acetaldehyde (R01066, EC 4.1.2.4). Catalysed by deoxyribose-phosphate aldolase: deoC (CJO35_13605), deoC (CJO35_20985).
  Deoxyribose <=> 2-Deoxy-D-ribose 5-phosphate. 2-Deoxy-D-ribose 5-phosphate + ADP <=> Deoxyribose + ATP (R02750, EC 2.7.1.15). Catalysed by ribokinase: rbsK.

## Modules complete in this genome
  Formaldehyde assimilation, ribulose monophosphate pathway (M00345)
  Pentose phosphate pathway, non-oxidative phase, fructose-6P => ribose-5P (M00007)
